1382924.3 (emmamglass/PATHGENN): Amino sugar and nucleotide sugar metabolism
Organism: Helicobacter pylori oki422
14 reactions and 11 genes.
The model file names no subsystems; reactions are grouped by the subsystem or pathway that their identifiers have in BiGG, VMH, KEGG or MetaCyc, so a group may be only a fragment of its pathway.
Identifiers like hpyo:HPOK113_0085 are KEGG genes, often of other species, which seem to stand in for this genome's matching genes.

reaction | equation | compartment | EC | gene rule | PMID
Phosphoglucosamine Mutase | D-Glucosamine phosphate ⇌ D-Glucosamine1-phosphate | cytosol | 5.4.2.10 | hpyo:HPOK113_0085 | -
Glucosamine-1-Phosphate N-Acetyltransferase | Acetyl-CoA + D-Glucosamine1-phosphate → CoA + H+ + N-Acetyl-D-glucosamine1-phosphate | cytosol | 2.3.1.157 | hpyf:HPOKI422_03605 | -
Udp-N-Acetylglucosamine Diphosphorylase | N-Acetyl-D-glucosamine1-phosphate + UTP ⇌ PPi + UDP-N-acetylglucosamine | cytosol | 2.7.7.23 | hpyf:HPOKI422_03605 | -
Phosphoenolpyruvate:Udp-N-Acetyl-D-Glucosamine 1-Carboxyvinyl-Transferase | UDP-N-acetylglucosamine + Phosphoenolpyruvate → UDP-N-acetylglucosamine enolpyruvate + Phosphate | cytosol | 2.5.1.7 | hpyf:HPOKI422_03775 | -
UDP-N-acetylmuramate:NADP+ oxidoreductase | UDP-MurNAc + NADP ⇌ UDP-N-acetylglucosamine enolpyruvate + NADPH + H+ | cytosol | 1.1.1.158, 1.3.1.98 | hpyc:HPOKI112_07160 | -
UDP-N-acetylmuramate:NADP+ oxidoreductase | UDP-MurNAc + NAD ⇌ NADH + H+ + UDP-N-acetylglucosamine enolpyruvate | cytosol | 1.1.1.158, 1.3.1.98 | hpyc:HPOKI112_07160 | -
Udp-N-Acetylglucosamine Hydro-Lyase (Inverting; Udp-2-Acetamido-2,6-Dideoxy-Beta-L-Arabino-Hexos-4-Ulose-Forming) | UDP-N-acetylglucosamine → UDP-2-acetamido-2,6-dideoxy-beta-L-arabino-4-hexulose + H2O | cytosol | 4.2.1.115 | hpyo:HPOK113_0853 | -
Udp-4-Amino-4,6-Dideoxy-N-Acetyl-Beta-L-Altrosamine:2-Oxoglutarate Aminotransferase | UDP-2-acetamido-4-amino-2,4,6-trideoxy-beta-L-altrose + 2-Oxoglutarate ⇌ UDP-2-acetamido-2,6-dideoxy-beta-L-arabino-4-hexulose + L-Glutamate | cytosol | 2.6.1.92 | hpyc:HPOKI112_05740 | -
UDP-2,4-bis(acetamido)-2,4,6-trideoxy-beta-L-altropyranose hydrolase | UDP-2,4-bis(acetamido)-2,4,6-trideoxy-beta-L-altropyranose + H2O ⇌ 2,4-Bis(acetamido)-2,4,6-trideoxy-beta-L-altropyranose + UDP | cytosol | 3.6.1.57 | hpyf:HPOKI422_01935 | -
phosphoenolpyruvate:2,4-bis(acetylamino)-2,4,6-trideoxy-beta-L-altropyranose transferase (phosphate-hydrolysing, 2,7-acetylamino-transfering, 2-carboxy-2-oxoethyl-forming) | 2,4-Bis(acetamido)-2,4,6-trideoxy-beta-L-altropyranose + H2O + Phosphoenolpyruvate → 5,7-Bis(acetylamino)-3,5,7,9-tetradeoxy-L-glycero-alpha-L-manno-2-nonulopyranosonic acid + Phosphate | cytosol | 2.5.1.97 | hpyf:HPOKI422_01195 | -
CTP:pseudaminate cytidylyltransferase | 5,7-Bis(acetylamino)-3,5,7,9-tetradeoxy-L-glycero-alpha-L-manno-2-nonulopyranosonic acid + CTP → CMP-5,7-diacetamido-3,5,7,9-tetradeoxy-L-glycero-alpha-L-manno-non-2-ulopyranosonate + PPi + H+ | cytosol | 2.7.7.81 | hpyb:HPOKI102_01940 | -
CDP-4-dehydro-3,6-dideoxy-D-glucose:NAD+ 3-oxydoreductase | CDP-4-dehydro-3,6-dideoxy-D-glucose + H2O + NAD ⇌ CDP-4-dehydro-6-deoxy-D-glucose + NADH + H+ | cytosol | 1.17.1.1 | app:CAP2UW1_1324 | -
CDP-4-dehydro-3,6-dideoxy-D-glucose:NADP+ 3-oxydoreductase | H2O + NADP + CDP-4-dehydro-3,6-dideoxy-D-glucose ⇌ NADPH + H+ + CDP-4-dehydro-6-deoxy-D-glucose | cytosol | 1.17.1.1 | app:CAP2UW1_1324 | -
chitobiose N-acetylglucosaminohydrolase | Chitobiose + H2O ⇌ 2 N-Acetyl-beta-D-glucosamine | cytosol | 3.2.1.52 | gdj:Gdia_1396 | -